One subsystem of AGORA2 Lachnoclostridium nov ERR171262, a genome-scale metabolic model of Lachnoclostridium nov ERR171262, version 2.01: 11 reactions and 18 genes.
Reactions are grouped by the subsystem they have in other AGORA2 strains.

1. Citrate Lyase, EC 4.1.3.6
   Citrate => Acetate + Oxaloacetate  (cytoplasm)
   Genes: ERR171262.contigs.RAST.CDS.572 or ERR171262.contigs.RAST.CDS.571 or ERR171262.contigs.RAST.CDS.573
   Rhea 10763; KEGG R00362; MetaNetX MNXR96731

2. Oxaloacetate synthase, reversible, EC 2.3.3.1, 2.3.3.3, 4.1.3.7
   Citrate + CoA + H+ <=> Acetyl-CoA + H2O + Oxaloacetate  (cytoplasm)
   Genes: ERR171262.contigs.RAST.CDS.4625 or ERR171262.contigs.RAST.CDS.4845
   MetaNetX MNXR1298

3. phosphoenolpyruvate carboxykinase, EC 4.1.1.49
   ATP + Oxaloacetate <=> ADP + CO2 + Phosphoenolpyruvate  (cytoplasm)
   Genes: ERR171262.contigs.RAST.CDS.4395
   MetaNetX MNXR4383

4. 2-oxoglutarate synthase (rev), EC 1.2.7.3
   CO2 + Reduced ferredoxin + Succinyl-CoA <=> 2-Oxoglutarate + CoA + Oxidized ferredoxin + H+  (cytoplasm)
   Genes: ERR171262.contigs.RAST.CDS.1757 or ERR171262.contigs.RAST.CDS.1267 or ERR171262.contigs.RAST.CDS.1759 or ERR171262.contigs.RAST.CDS.1269 or ERR171262.contigs.RAST.CDS.1268 or ERR171262.contigs.RAST.CDS.1758 or ERR171262.contigs.RAST.CDS.1266
   MetaNetX MNXR84838

5. succinate dehyrdogenase, EC 1.3.99.1
   FADH2 + Ubiquinone-8 <=> FAD + Ubiquinol-8  (cytoplasm)
   Genes: unknown gene and (ERR171262.contigs.RAST.CDS.4123 or ERR171262.contigs.RAST.CDS.2700)
   MetaNetX MNXR84240

6. fumarate reductase, EC 1.3.99.1
   Fumarate + Menaquinol 8 => Menaquinone 8 + Succinate  (cytoplasm)
   Genes: ERR171262.contigs.RAST.CDS.2700 or ERR171262.contigs.RAST.CDS.4123 or (ERR171262.contigs.RAST.CDS.1732 and unknown genes or ((ERR171262.contigs.RAST.CDS.4123 or ERR171262.contigs.RAST.CDS.2700) and unknown gene)
   MetaNetX MNXR26704

7. succinate dehydrogenase, EC 1.3.5.2
   FAD + Succinate <=> FADH2 + Fumarate  (cytoplasm)
   Genes: (unknown gene and (ERR171262.contigs.RAST.CDS.4123 or ERR171262.contigs.RAST.CDS.2700) and unknown gene) or ERR171262.contigs.RAST.CDS.1732
   MetaNetX MNXR82874

8. fumarate reductase, EC 1.3.99.1
   2-Demethylmenaquinol 8 + Fumarate => 2-Demethylmenaquinone 8 + Succinate  (cytoplasm)
   Genes: ERR171262.contigs.RAST.CDS.2700 or ERR171262.contigs.RAST.CDS.4123 or (ERR171262.contigs.RAST.CDS.1732 and unknown genes or ((ERR171262.contigs.RAST.CDS.2700 or ERR171262.contigs.RAST.CDS.4123) and unknown gene)
   MetaNetX MNXR69006

9. succinate dehydrogenase (irreversible), EC 1.3.5.2
   Ubiquinone-8 + Succinate => Fumarate + Ubiquinol-8  (cytoplasm)
   Genes: ERR171262.contigs.RAST.CDS.2700 or ERR171262.contigs.RAST.CDS.4123 or (unknown gene and ERR171262.contigs.RAST.CDS.1732 and unknown genes or ((ERR171262.contigs.RAST.CDS.2700 or ERR171262.contigs.RAST.CDS.4123) and unknown gene)
   MetaNetX MNXR69008

10. fumarate reductase, EC 1.3.99.1
   Fumarate + Ubiquinol-8 => Ubiquinone-8 + Succinate  (cytoplasm)

11. Fumarase, EC 4.2.1.2
   Fumarate + H2O <=> L-malate  (cytoplasm)
   Genes: ERR171262.contigs.RAST.CDS.148 or ERR171262.contigs.RAST.CDS.147
   Rhea 12463; KEGG R01082; MetaNetX MNXR99705

Genes: ERR171262.contigs.RAST.CDS.572, ERR171262.contigs.RAST.CDS.571, ERR171262.contigs.RAST.CDS.573, ERR171262.contigs.RAST.CDS.2700, ERR171262.contigs.RAST.CDS.4123, ERR171262.contigs.RAST.CDS.1732, ERR171262.contigs.RAST.CDS.148, ERR171262.contigs.RAST.CDS.147, ERR171262.contigs.RAST.CDS.4625, ERR171262.contigs.RAST.CDS.4845, ERR171262.contigs.RAST.CDS.1757, ERR171262.contigs.RAST.CDS.1267, ERR171262.contigs.RAST.CDS.1759, ERR171262.contigs.RAST.CDS.1269, ERR171262.contigs.RAST.CDS.1268, ERR171262.contigs.RAST.CDS.1758, ERR171262.contigs.RAST.CDS.1266, ERR171262.contigs.RAST.CDS.4395

Subsystem: Citric acid cycle